A KEGG organism pathway
Organism: Tetragenococcus halophilus YJ1 (Prokaryotes > Bacteria > Bacilli > Tetragenococcus)
Genes are placed on KEGG's reference pathway by orthology. The organism may not use every step.

Interactions and regulation (reference wiring, genes placed by orthology)
- Key: -> activation, -| inhibition, => induced expression, =| repressed expression, --- binding, -+- dissociation, ..> indirect effect, -/- lost interaction, ... state change.
- GLW17_06230 [moaD] --- GLW17_06245 [moeB]
- GLW17_06230 [moaD] -> GLW17_06235 [MOCS2B]
- GLW17_08885 [iscS]/GLW17_03605 [iscS] -> GLW17_06245 [moeB]
- GLW17_08885 [iscS]/GLW17_03605 [iscS] -> thiI

Genes
- GLW17_08885: aminotransferase class V-fold PLP-dependent enzyme [K04487; EC 2.8.1.7]
- GLW17_03605: aminotransferase class V-fold PLP-dependent enzyme [K04487; EC 2.8.1.7]
- mnmA (GLW17_08895): tRNA 2-thiouridine(34) synthase MnmA [K00566; EC 2.8.1.13]
- GLW17_06235: molybdenum cofactor biosynthesis protein MoaE [K03635; EC 2.8.1.12]
- moaA (GLW17_06225): GTP 3',8-cyclase MoaA [K03639; EC 4.1.99.22]
- GLW17_06230: MoaD/ThiS family protein [K03636]
- GLW17_06245: HesA/MoeB/ThiF family protein [K21029; EC 2.7.7.80]
- moaC (GLW17_06240): cyclic pyranopterin monophosphate synthase MoaC [K03637; EC 4.6.1.17]
- thiI (GLW17_03600): tRNA 4-thiouridine(8) synthase ThiI [K03151; EC 2.8.1.4]

Compounds on the reference map, across all species
S-Adenosyl-L-methionine; L-Alanine; GTP; L-Cysteine; Thiamine; tRNA uridine; O-Acetyl-L-serine; Molybdopterin; tRNA containing 2-thiouridine; Molybdoenzyme molybdenum cofactor; Precursor Z

Name of this pathway: Sulfur relay system - Tetragenococcus halophilus YJ1
KEGG pathway tey04122
Class: Genetic Information Processing > Folding, sorting and degradation

Ubiquitin and ubiquitin-like proteins (Ubls) are signalling messengers that control many cellular functions, such as cell proliferation, apoptosis, and DNA repair. It is suggested that Ub-protein modification evolved from prokaryotic sulfurtransfer systems. Molybdenum cofactor (Moco) and thiamin are sulfur-containing cofactors whose biosynthesis includes a key sulfur transfer step that uses unique sulfur carrier proteins, MoaD and ThiS. Ubiquitin, MoaD, and ThiS are all structurally related proteins whose C-termini are activated through adenylation by homologous E1-like enzymes. s2T biosynthesis may share similar chemistry with Moco and thiamin synthesis. In Saccharomyces cerevisiae, Urm1 and Uba4 function as part of a ubl protein conjugation system, though they have sequence homology to bacterial sulfur-transfer enzymes and the ability to function in sulfur transfer.

Related pathways
- Cysteine and methionine metabolism; Thiamine metabolism; Folate biosynthesis
